alpha-Linolenic acid metabolism in Pseudomonas aeruginosa
Subsystem of Pseudomonas_aeruginosa_BLD16_1_SEED_model (liaochen1988/Source_code_for_Pseudomonas_Metabolomics_Paper), a genome-scale metabolic model of Pseudomonas aeruginosa. It holds 3 reactions and 5 genes.
The model file names no subsystems; reactions are grouped by the subsystem or pathway that their identifiers have in BiGG, VMH, KEGG or MetaCyc, so a group may be only a fragment of its pathway.

reaction | equation | compartment | EC | gene rule | PMID
rxn07680_c0: rxn07680 | NAD + 3-Hydroxy-OPC8-CoA <=> NADH + H+ + 3-Oxo-OPC8-CoA | cytosol_0 | 1.1.1.211, 1.1.1.35 | fig|287.6642.peg.2133 or fig|287.6642.peg.4106 or fig|287.6642.peg.2975 or fig|287.6642.peg.3993 or fig|287.6642.peg.6186 | -
rxn07688_c0: rxn07688 | NAD + 3-Hydroxy-OPC4-CoA <=> NADH + H+ + 3-Oxo-OPC4-CoA | cytosol_0 | 1.1.1.211, 1.1.1.35 | fig|287.6642.peg.4106 or fig|287.6642.peg.2133 or fig|287.6642.peg.6186 or fig|287.6642.peg.3993 or fig|287.6642.peg.2975 | -
rxn07684_c0: rxn07684 | NAD + 3-Hydroxy-OPC6-CoA <=> NADH + H+ + 3-Oxo-OPC6-CoA | cytosol_0 | 1.1.1.211, 1.1.1.35 | fig|287.6642.peg.4106 or fig|287.6642.peg.2133 or fig|287.6642.peg.6186 or fig|287.6642.peg.2975 or fig|287.6642.peg.3993 | -